One subsystem of Path2Models BMID000000141498, a genome-scale metabolic model of Stenotrophomonas maltophilia JV3: 22 reactions and 32 genes.
The model assigns no subsystems; reactions are grouped by the KEGG pathway of their KEGG reaction, so a group may be only a fragment of its pathway. Arrows are two-way because the pipeline did not curate directions.

reaction | equation | compartment | EC | gene rule | PMID
D-fructose-1,6-bisphosphate D-glyceraldehyde-3-phosphate-lyase (glycerone-phosphate-forming) | D-fructofuranose 1,6-bisphosphate(4-) ⇌ D-glyceraldehyde 3-phosphate + glycerone phosphate | intracellular | 4.1.2.13 | BurJV3_3242 | -
ATP:D-fructose-6-phosphate 1-phosphotransferase | H(+) + D-fructofuranose 1,6-bisphosphate(4-) + ADP ⇌ ATP + beta-D-fructofuranose 6-phosphate(2-) | intracellular | 2.7.1.11 | BurJV3_3336 or BurJV3_0019 | -
D-Fructose-1,6-bisphosphate 1-phosphohydrolase | H2O + D-fructofuranose 1,6-bisphosphate(4-) ⇌ beta-D-fructofuranose 6-phosphate(2-) + phosphate | intracellular | 3.1.3.11 | BurJV3_0019 or BurJV3_3336 | -
Acetate:CoA ligase (AMP-forming) | diphosphate(3-) + AMP + acetyl-CoA(4-) ⇌ CoA + acetate + ATP | intracellular | 6.2.1.1 | BurJV3_4018 | -
3-Phosphoserine:2-oxoglutarate aminotransferase | 2-oxoglutarate + O-phospho-L-serine ⇌ 3-phospho-hydroxypyruvate + L-glutamate | intracellular | 2.6.1.52 | BurJV3_2553 | -
3-Phospho-D-glycerate:NAD+ 2-oxidoreductase | H(+) + NADH(2-) + 3-phospho-hydroxypyruvate ⇌ 3-phospho-D-glycerate + NAD(+) | intracellular | 1.1.1.95 | BurJV3_1846 | -
2-Phospho-D-glycerate 2,3-phosphomutase | 3-phospho-D-glycerate ⇌ 2-phospho-D-glycerate | intracellular | 5.4.2.1, 5.4.2.4 | BurJV3_0481 or BurJV3_0814 or BurJV3_1186 | -
2-phospho-D-glycerate hydro-lyase (phosphoenolpyruvate-forming) | H2O + phosphoenolpyruvate ⇌ 2-phospho-D-glycerate | intracellular | 4.2.1.11 | BurJV3_1508 | -
(S)-malate:NAD+ oxidoreductase | H(+) + NADH(2-) + oxaloacetate ⇌ NAD(+) + (S)-malate | intracellular | 1.1.1.299, 1.1.1.37, 1.1.1.38 | BurJV3_0796 | -
Formate:NAD+ oxidoreductase | formate + NAD(+) ⇌ NADH(2-) + CO(2) | intracellular | 1.2.1.2 | BurJV3_3290 or BurJV3_3291 or BurJV3_3292 or BurJV3_3293 | -
phosphate:oxaloacetate carboxy-lyase (adding phosphate;phosphoenolpyruvate-forming) | H(+) + oxaloacetate + phosphate ⇌ CO(2) + H2O + phosphoenolpyruvate | intracellular | 4.1.1.31 | BurJV3_0643 | -
pyruvate:ferredoxin 2-oxidoreductase (CoA-acetylating) | H(+) + CO(2) + reduced ferredoxin + acetyl-CoA(4-) ⇌ CoA + oxidized ferredoxin + pyruvate | intracellular | 1.2.7.-, 1.2.7.1 | BurJV3_0395 or BurJV3_1538 or BurJV3_2648 or BurJV3_3561 or BurJV3_3562 or BurJV3_3778 or BurJV3_3779 or BurJV3_3781 | -
ATP:pyruvate,water phosphotransferase | H2O + pyruvate + ATP ⇌ 2 H(+) + AMP + phosphoenolpyruvate + phosphate | intracellular | 2.7.9.2 | BurJV3_2484 or BurJV3_3243 | -
formate:NADP+ oxidoreductase | formate + NADP(+) ⇌ CO(2) + NADPH | intracellular | 1.2.1.2, 1.2.1.43 | BurJV3_3290 or BurJV3_3291 or BurJV3_3292 or BurJV3_3293 | -
S-(hydroxymethyl)glutathione dehydrogenase | H(+) + NADH(2-) + S-formylglutathionate(1-) ⇌ S-(hydroxymethyl)glutathione(1-) + NAD(+) | intracellular | 1.-.-.-, 1.1.1.284 | BurJV3_3425 | -
methanol:NAD+ oxidoreductase | H(+) + NADH(2-) + formaldehyde ⇌ methanol + NAD(+) | intracellular | 1.1.1.244 | BurJV3_0288 or BurJV3_1150 | -
Methanol:oxygen oxidereductase | hydrogen peroxide + formaldehyde ⇌ methanol + dioxygen | intracellular | 1.1.3.13 | BurJV3_0288 or BurJV3_1150 | -
methanol:ferricytochrome-c oxidoreductase | 2 H(+) + 2 ferrocytochrome c + formaldehyde ⇌ methanol + 2 ferricytochrome c | intracellular | 1.1.2.7 | BurJV3_0288 or BurJV3_1150 | -
S-Formylglutathione hydrolase | H2O + S-formylglutathionate(1-) ⇌ H(+) + formate + glutathione | intracellular | 3.1.2.12 | BurJV3_3423 | -
5,10-Methylenetetrahydrofolate:glycine hydroxymethyltransferase | (6R)-5,10-methylenetetrahydrofolate + H2O + glycine ⇌ L-serine + (6S)-5,6,7,8-tetrahydrofolate | intracellular | 2.1.2.1 | BurJV3_0586 or BurJV3_3103 | -
5,10-methylenetetrahydromethanopterin:glycine hydroxymethyltransferase | H2O + glycine + 5,10-methylenetetrahydromethanopterin(3-) ⇌ L-serine + 5,6,7,8-tetrahydromethanopterin(3-) | intracellular | 2.1.2.-, 2.1.2.1 | BurJV3_0586 | -
L-Serine:glyoxylate aminotransferase | L-serine + glyoxylate ⇌ glycine + 3-hydroxypyruvate | intracellular | 2.6.1.45 | BurJV3_0586 | -

Subsystem: Methane metabolism